One subsystem of 1234380.3 (emmamglass/PATHGENN), a genome-scale metabolic model of Cutibacterium acnes C1: 4 reactions and 10 genes.
The model file names no subsystems; reactions are grouped by the subsystem or pathway that their identifiers have in BiGG, VMH, KEGG or MetaCyc, so a group may be only a fragment of its pathway.
Gene identifiers with a prefix, such as thep:DYI95_002285, appear to be sequence matches in KEGG and can belong to other species.

1. Hexokinase, EC 2.7.1.1, 2.7.1.2
   ATP + D-Glucose <-> ADP + H+ + D-glucose-6-phosphate  (cytosol)
   Genes: thep:DYI95_002285 or lim:L103DPR2_00083 or pak:HMPREF0675_3791 or saca:FFV09_06115

2. Dttp:Alpha-D-Glucose-1-Phosphate Thymidylyltransferase, EC 2.7.7.24
   Glucose-1-phosphate + TTP <-> PPi + dTDPglucose  (cytosol)
   Genes: pac:PPA2288

3. Myo-Inositol-1(Or 4)-Monophosphatase, EC 3.1.3.25
   Inositol 3-phosphate + H2O -> Phosphate + L-Inositol  (cytosol)
   Genes: rru:Rru_A1687

4. myo-Inositol:NAD+ 2-oxidoreductase, EC 1.1.1.18
   L-Inositol + NAD <-> 2-Inosose + NADH + H+  (cytosol)
   Genes: pacc:PAC1_02410 or msm:MSMEG_4650 or kol:Kole_0987 or ppc:HMPREF9154_0128

Subsystem: Streptomycin biosynthesis